# Cardiolipin Biosynthesis CL(a-13:0/15:0/16:0/a-21:0) (SMP0232008)

Organism: Homo sapiens
Category: Metabolite Pathway / Metabolic

## Description
Cardiolipin (CL) is an important component of the inner mitochondrial membrane where it constitutes about 20% of the total lipid composition. It is essential for the optimal function of numerous enzymes that are involved in mitochondrial energy metabolism (Wikipedia). Cardiolipin biosynthesis occurs mainly in the mitochondria, but there also exists an alternative synthesis route for CDP-diacylglycerol that takes place in the endoplasmic reticulum. This second route may supplement this pathway. All membrane-localized enzymes are coloured dark green in the image. First, dihydroxyacetone phosphate (or glycerone phosphate) from glycolysis is used by the cytosolic enzyme glycerol-3-phosphate dehydrogenase [NAD(+)] to synthesize sn-glycerol 3-phosphate. Second, the mitochondrial outer membrane enzyme glycerol-3-phosphate acyltransferase esterifies an acyl-group to the sn-1 position of sn-glycerol 3-phosphate to form 1-acyl-sn-glycerol 3-phosphate (lysophosphatidic acid or LPA). Third, the enzyme 1-acyl-sn-glycerol-3-phosphate acyltransferase converts LPA into phosphatidic acid (PA or 1,2-diacyl-sn-glycerol 3-phosphate) by esterifying an acyl-group to the sn-2 position of the glycerol backbone. PA is then transferred to the inner mitochondrial membrane to continue cardiolipin synthesis. Fourth, magnesium-dependent phosphatidate cytidylyltransferase catalyzes the conversion of PA into CDP-diacylglycerol. Fifth, CDP-diacylglycerol--glycerol-3-phosphate 3-phosphatidyltransferase synthesizes phosphatidylglycerophosphate (PGP). Sixth, phosphatidylglycerophosphatase and protein-tyrosine phosphatase dephosphorylates PGP to form phosphatidylglycerol (PG). Last, cardiolipin synthase catalyzes the synthesis of cardiolipin by transferring a phosphatidyl group from a second CDP-diacylglycerol to PG. It requires a divalent metal cation cofactor.

## Proteins
Glycerol-3-phosphate dehydrogenase [NAD(+)], cytoplasmic (GPD1, P21695); 1-Acyl-sn-glycerol-3-phosphate acyltransferase epsilon (AGPAT5, Q9NUQ2); Phosphatidate cytidylyltransferase 2 (CDS2, O95674); CDP-diacylglycerol--glycerol-3-phosphate 3-phosphatidyltransferase, mitochondrial (PGS1, Q32NB8); Phosphatidylglycerophosphatase and protein-tyrosine phosphatase 1 (PTPMT1, Q8WUK0); Cardiolipin synthase (CRLS1, Q9UJA2); Glycerol-3-phosphate acyltransferase

## Genes in the diagram
GPAM

## Metabolites
Anteisotridecanoyl-CoA; Coenzyme A; Cytidine monophosphate; Cytidine triphosphate; Dihydroxyacetone phosphate; Glycerol 3-phosphate; Hydrogen Ion; LysoPA(a-13:0/0:0); NAD; NADH; Pentadecanoyl-CoA; PG(16:0/16:0); Phosphate; Pyrophosphate; Water

## Reactions among these elements
1. Dihydroxyacetone phosphate + NADH => Glycerol 3-phosphate + NAD; enzyme: Glycerol-3-phosphate dehydrogenase [NAD(+)], cytoplasmic (GPD1)
2. Anteisotridecanoyl-CoA + Glycerol 3-phosphate => Coenzyme A + LysoPA(a-13:0/0:0); enzyme: Glycerol-3-phosphate acyltransferase (GPAM)

## References
PMID 16678169, PMID 21173190, PMID 22409430, PMID 16460752, PMID 24549054, PMID 7772607, PMID 14702039, PMID 17974005